Transport [c, m] in Saccharomyces cerevisiae S288C
Subsystem of The Consensus Genome-Scale Metabolic Model of Yeast (hongzhonglu/digital_cell_course), a genome-scale metabolic model of Saccharomyces cerevisiae S288C. It holds 97 reactions and 17 genes.

- 3-hexaprenyl-4,5-dihydroxybenzoic acid [cytoplasm] <-> 3-hexaprenyl-4,5-dihydroxybenzoic acid [mitochondrion]. 3-hexaprenyl-4,5-dihydroxybenzoate transport, no gene assigned. PMID 11583838.
- ADP [cytoplasm] + ATP [mitochondrion] <-> ADP [mitochondrion] + ATP [cytoplasm]. ADP/ATP transporter, encoded by PET9 or AAC3 or AAC1. PMID 22672422, 7003152, 14998997.
- citrate [cytoplasm] + phosphoenolpyruvate [mitochondrion] <-> citrate [mitochondrion] + phosphoenolpyruvate [cytoplasm]. citrate transport, encoded by CTP1.
- CoA [cytoplasm] -> CoA [mitochondrion]. coenzyme A transport, encoded by LEU5. PMID 11158296.
- (R)-lactate [cytoplasm] + H+ [cytoplasm] -> (R)-lactate [mitochondrion] + H+ [mitochondrion]. D-lactate transport, no gene assigned. PMID 14871487.
- (R)-lactate [cytoplasm] + pyruvate [mitochondrion] <-> (R)-lactate [mitochondrion] + pyruvate [cytoplasm]. D-lactate/pyruvate antiport, no gene assigned. PMID 14871487.
- iron(2+) [cytoplasm] -> iron(2+) [mitochondrion]. iron (II) transport, encoded by MRS3 or MRS4. PMID 9660806.
- isopentenyl diphosphate [cytoplasm] <-> isopentenyl diphosphate [mitochondrion]. isopentenyl diphosphate transport, no gene assigned. PMID 11583838.
- L-glutamate [cytoplasm] -> L-glutamate [mitochondrion]. L-glutamate transport, encoded by AGC1. PMID 14622413.
- H+ [cytoplasm] + ornithine [mitochondrion] -> H+ [mitochondrion] + ornithine [cytoplasm]. ornithine transport, encoded by ORT1. PMID 10428783.
- pentaprenyl diphosphate [cytoplasm] <-> pentaprenyl diphosphate [mitochondrion]. pentaprenyl diphosphate transport, no gene assigned. PMID 11583838.
- fumarate [mitochondrion] + succinate [cytoplasm] -> fumarate [cytoplasm] + succinate [mitochondrion]. succinate-fumarate transport, encoded by SFC1. PMID 9395087.
- 7-phospho-2-dehydro-3-deoxy-D-arabino-heptonic acid [cytoplasm] <-> 7-phospho-2-dehydro-3-deoxy-D-arabino-heptonic acid [mitochondrion]. 2-dehydro-3-deoxy-D-arabino-heptonate7-phohsphate transport, no gene assigned.
- 2-dehydropantoate [cytoplasm] <-> 2-dehydropantoate [mitochondrion]. 2-dehydropantoate transport, no gene assigned.
- 2-isopropylmalate [cytoplasm] <-> 2-isopropylmalate [mitochondrion]. 2-isopropylmalate transport, encoded by OAC1.
- 2-methylbutanol [cytoplasm] <-> 2-methylbutanol [mitochondrion]. 2-methyl-1-butanol transport, no gene assigned.
- 2-methylbutanal [cytoplasm] <-> 2-methylbutanal [mitochondrion]. 2-methylbutanal transport, no gene assigned.
- isobutyraldehyde [cytoplasm] <-> isobutyraldehyde [mitochondrion]. 2-methylpropanal transport, no gene assigned.
- 2-oxobutanoate [cytoplasm] <-> 2-oxobutanoate [mitochondrion]. 2-oxobutanoate transporter, encoded by AQR1 or JEN1.
- 2-phenylethanol [mitochondrion] <-> 2-phenylethanol [cytoplasm]. 2-phenylethanol transport, no gene assigned.
- (2S)-2-isopropyl-3-oxosuccinate [cytoplasm] <-> (2S)-2-isopropyl-3-oxosuccinate [mitochondrion]. 3-carboxy-4-methyl-2-oxopentanoate transport, no gene assigned.
- (S)-3-methyl-2-oxopentanoate [cytoplasm] <-> (S)-3-methyl-2-oxopentanoate [mitochondrion]. 3-methyl-2-oxopentanoate transport, no gene assigned.
- 3-methylbutanal [cytoplasm] <-> 3-methylbutanal [mitochondrion]. 3-methylbutanal transport, no gene assigned. MetaNetX ID curated (PR #220)
- 3-hexaprenyl-4-hydroxybenzoic acid [cytoplasm] <-> 3-hexaprenyl-4-hydroxybenzoic acid [mitochondrion]. 3-octaprenyl-4-hydroxybenzoate transport, no gene assigned.
- 4-aminobenzoate [cytoplasm] <-> 4-aminobenzoate [mitochondrion]. 4-aminobenzoate transport, no gene assigned.
- 4-aminobutanal [cytoplasm] <-> 4-aminobutanal [mitochondrion]. 4-aminobutanal transport, no gene assigned.
- gamma-aminobutyrate [cytoplasm] <-> gamma-aminobutyrate [mitochondrion]. 4-aminobutyrate transport, no gene assigned.
- 4-hydroxy-2-oxoglutarate [cytoplasm] <-> 4-hydroxy-2-oxoglutarate [mitochondrion]. 4-hydroxy-2-oxoglutarate transport, no gene assigned.
- 4-hydroxybenzoate [cytoplasm] <-> 4-hydroxybenzoate [mitochondrion]. 4-hydroxybenzoate transport, no gene assigned.
- 5-aminolevulinate [cytoplasm] <-> 5-aminolevulinate [mitochondrion]. 5-aminolevulinate transport, no gene assigned.
- acetaldehyde [mitochondrion] <-> acetaldehyde [cytoplasm]. acetaldehyde transport, no gene assigned.
- adenine [cytoplasm] <-> adenine [mitochondrion]. adenine transport, no gene assigned.
- CO2 [cytoplasm] <-> CO2 [mitochondrion]. CO2 transport, no gene assigned.
- D-erythrose 4-phosphate [cytoplasm] <-> D-erythrose 4-phosphate [mitochondrion]. D-erythrose 4-phosphate transport, no gene assigned.
- 7,8-dihydroneopterin [cytoplasm] <-> 7,8-dihydroneopterin [mitochondrion]. dhnpt transport, no gene assigned.
- dihydrofolic acid [cytoplasm] <-> dihydrofolic acid [mitochondrion]. dihydrofolate transport, no gene assigned.
- 7,8-dihydropteroate [cytoplasm] <-> 7,8-dihydropteroate [mitochondrion]. dihydropteroate transport, no gene assigned. MetaNetX ID curated (PR #220)
- dihydroxyacetone phosphate [mitochondrion] <-> dihydroxyacetone phosphate [cytoplasm]. dihydroxyacetone phosphate transport, no gene assigned. PMID 22672422.
- ethanol [cytoplasm] <-> ethanol [mitochondrion]. ethanol transport, mitochondrial, no gene assigned.
- farnesyl diphosphate [cytoplasm] <-> farnesyl diphosphate [mitochondrion]. farnesyl diphosphate transport, no gene assigned.
- formate [mitochondrion] -> formate [cytoplasm]. formate transport, no gene assigned.
- glycerol 3-phosphate [cytoplasm] <-> glycerol 3-phosphate [mitochondrion]. glycerol-3-phosphate shuttle, no gene assigned. PMID 22672422.
- L-glycine [cytoplasm] <-> L-glycine [mitochondrion]. glycine transport, encoded by YMC1.
- glycolaldehyde [cytoplasm] <-> glycolaldehyde [mitochondrion]. glycoaldehyde transport, no gene assigned.
- guanine [cytoplasm] <-> guanine [mitochondrion]. guanine transport, no gene assigned.
- guanosine [cytoplasm] -> guanosine [mitochondrion]. guanosine transport, no gene assigned.
- 3-hydroxy-3-methylglutaryl-CoA [cytoplasm] <-> 3-hydroxy-3-methylglutaryl-CoA [mitochondrion]. hydroxymethylglutaryl-CoA transport, no gene assigned.
- indol-3-ylacetaldehyde [cytoplasm] <-> indol-3-ylacetaldehyde [mitochondrion]. indole-3-acetaldehyde transport, no gene assigned.
- indole-3-acetate [cytoplasm] <-> indole-3-acetate [mitochondrion]. indole-3-acetate transport, no gene assigned.
- isoamylol [cytoplasm] <-> isoamylol [mitochondrion]. isoamyl alcohol transport, no gene assigned.
- isobutanol [cytoplasm] <-> isobutanol [mitochondrion]. isobutyl alcohol transport, no gene assigned.
- L-alanine [mitochondrion] -> L-alanine [cytoplasm]. L-alanine transport, no gene assigned.
- erythro-4-hydroxy-L-glutamic acid [cytoplasm] <-> erythro-4-hydroxy-L-glutamic acid [mitochondrion]. L-erythro-4-hydroxyglutamate transport, no gene assigned.
- L-isoleucine [mitochondrion] -> L-isoleucine [cytoplasm]. L-isoleucine transport, no gene assigned.
- L-proline [cytoplasm] <-> L-proline [mitochondrion]. L-proline transport, no gene assigned.
- ammonium [cytoplasm] <-> ammonium [mitochondrion]. NH3 transport, no gene assigned.
- oxygen [cytoplasm] <-> oxygen [mitochondrion]. O2 transport, no gene assigned.
- pantetheine 4'-phosphate [cytoplasm] <-> pantetheine 4'-phosphate [mitochondrion]. panthetheine 4'-phosphate transport, no gene assigned.
- phenylacetaldehyde [cytoplasm] <-> phenylacetaldehyde [mitochondrion]. phenylacetaldehyde transport, no gene assigned.
- L-phenylalanine [cytoplasm] -> L-phenylalanine [mitochondrion]. phenylalanine transport, no gene assigned.
- protoporphyrinogen [cytoplasm] <-> protoporphyrinogen [mitochondrion]. protoporphyrinogen IX transport, no gene assigned.
- PRPP [cytoplasm] <-> PRPP [mitochondrion]. PRPP transport, no gene assigned.
- diphosphate [cytoplasm] <-> diphosphate [mitochondrion]. pyrophosphate transport, no gene assigned.
- quinolinate [cytoplasm] <-> quinolinate [mitochondrion]. quinolinate transport, no gene assigned.
- riboflavin [cytoplasm] -> riboflavin [mitochondrion]. riboflavin transport, no gene assigned.
- S-adenosyl-L-homocysteine [cytoplasm] <-> S-adenosyl-L-homocysteine [mitochondrion]. S-adenosyl-L-homocysteine transport, no gene assigned.
- L-serine [cytoplasm] <-> L-serine [mitochondrion]. serine transport, encoded by GNP1.
- L-tryptophan [cytoplasm] -> L-tryptophan [mitochondrion]. tryptophan transport, no gene assigned.
- tryptophol [cytoplasm] <-> tryptophol [mitochondrion]. tryptophol transport, no gene assigned.
- L-tyrosine [cytoplasm] -> L-tyrosine [mitochondrion]. tyrosine transport, no gene assigned.
- L-valine [cytoplasm] <-> L-valine [mitochondrion]. valine transport, no gene assigned.
- H2O [cytoplasm] <-> H2O [mitochondrion]. water diffusion, no gene assigned.
- H+ [cytoplasm] -> H+ [mitochondrion]. proton leak, no gene assigned. PMID 22672422.
- heme a [mitochondrion] <-> heme a [cytoplasm]. heme a transport, no gene assigned.
- N-acetyl-L-glutamate [cytoplasm] <-> N-acetyl-L-glutamate [mitochondrion]. N-acetyl-L-glutamate transport, no gene assigned. added after the Biolog update (PR #149); N-acetyl-L-glutamate_N Source
- H+ [cytoplasm] + nicotinate [cytoplasm] <-> H+ [mitochondrion] + nicotinate [mitochondrion]. nicotinate transport, no gene assigned. added after Gapfilling (PR #185); seed:rxn12806; unknown transporter
- ATP [cytoplasm] + H2O [cytoplasm] + propionyl-CoA [cytoplasm] -> ADP [mitochondrion] + H+ [mitochondrion] + phosphate [mitochondrion] + propionyl-CoA [mitochondrion]. propionyl-CoA transport, no gene assigned. added after Gapfilling (PR #185); unknown transporter
- oleate [cytoplasm] <-> oleate [mitochondrion]. oleate transport, no gene assigned. added after Gapfilling (PR #185); rhea:33655; unknown transporter
- L-glutamine [cytoplasm] <-> L-glutamine [mitochondrion]. L-glutamine transport, no gene assigned. added after Gapfilling (PR #185); seed:rxn08625; unknown transporter
- O-acetyl-L-serine [cytoplasm] <-> O-acetyl-L-serine [mitochondrion]. O-acetyl-L-serine transport, no gene assigned. added after Gapfilling (PR #185); rhea:29659;unknown transporter
- hydrogen sulfide [cytoplasm] <-> hydrogen sulfide [mitochondrion]. hydrogen sulfide transport, no gene assigned. added after Gapfilling (PR #185); seed:rxn08689; unknown transporter
- H+ [cytoplasm] + L-cysteinylglycine [cytoplasm] <-> H+ [mitochondrion] + L-cysteinylglycine [mitochondrion]. L-cysteinylglycine transport, no gene assigned. added after Gapfilling (PR #185); seed:rxn05529; unknown transporter
- thiosulfate [cytoplasm] <-> thiosulfate [mitochondrion]. thiosulfate transport, no gene assigned. added after Gapfilling (PR #185); rhea:32807; unknown transporter
- sulphite [cytoplasm] <-> sulphite [mitochondrion]. sulphite transport, no gene assigned. added after Gapfilling (PR #185); seed:rxn09260; unknown transporter
- ethyl hexanoate [mitochondrion] <-> ethyl hexanoate [cytoplasm]. ethyl hexanoate transport, mitochondrial, no gene assigned. added for FA ester pathways (PR #190)
- ethyl octanoate [mitochondrion] <-> ethyl octanoate [cytoplasm]. ethyl octanoate transport, mitochondrial, no gene assigned. added for FA ester pathways (PR #190)
- ethyl butanoate [mitochondrion] <-> ethyl butanoate [cytoplasm]. ethyl butanoate transport, mitochondrial, no gene assigned. added for FA ester pathways (PR #190)
- hexyl acetate [mitochondrion] -> hexyl acetate [cytoplasm]. hexyl acetate transport, mitochondrial, no gene assigned. added for FA ester pathways (PR #190)
- ethyl decanoate [mitochondrion] -> ethyl decanoate [cytoplasm]. ethyl decanoate transport, mitochondrial, no gene assigned. added for FA ester pathways (PR #190)
- ethyl acetate [mitochondrion] -> ethyl acetate [cytoplasm]. ethyl acetate transport, mitochondrial, no gene assigned. added for FA ester pathways (PR #190)
- propanol [mitochondrion] <-> propanol [cytoplasm]. 1-propyl alcohol transport, mitochondrial, no gene assigned. added for FA ester pathways (PR #190)
- methionol [mitochondrion] <-> methionol [cytoplasm]. methionol transport, mitochondrial, no gene assigned. added for FA ester pathways (PR #190)
- tyrosol [mitochondrion] <-> tyrosol [cytoplasm]. tyrosol transport, mitochondrial, no gene assigned. added for FA ester pathways (PR #190)
- ethyl propionate [mitochondrion] <-> ethyl propionate [cytoplasm]. ethyl propionate transport, mitochondrial, no gene assigned. added for FA ester pathways (PR #190)
- H+ [cytoplasm] + polyphosphate [cytoplasm] <-> H+ [mitochondrion] + polyphosphate [mitochondrion]. polyphosphate transport, c-m, no gene assigned. Volatile esters and polyphosphate curation (PR #337)
- 2-oxoadipic acid [mitochondrion] + 2-oxoglutarate [cytoplasm] <-> 2-oxoadipic acid [cytoplasm] + 2-oxoglutarate [mitochondrion]. 2-oxoadipate and 2-oxoglutarate transport, encoded by ODC2 or ODC1. PMID 16844075, 11013234.
- (S)-malate [cytoplasm] + 2-oxoglutarate [mitochondrion] -> (S)-malate [mitochondrion] + 2-oxoglutarate [cytoplasm]. oxoglutarate/malate exchange, encoded by ODC2 or ODC1. PMID 16844075.